One subsystem of AGORA2 Enterococcus faecium E0688, a genome-scale metabolic model of Enterococcus faecium E0688, version 2.01: 7 reactions and 6 genes.

1. Malate Dehydrogenase, EC 1.1.1.299, 1.1.1.37
   L-malate + NAD+ <-> H+ + NADH + Oxaloacetate  (cytosol)
   Genes: 1138887.3.124_38.peg or 1138887.3.2235_38.peg

2. phosphoenolpyruvate carboxykinase, EC 4.1.1.49
   ATP + Oxaloacetate <-> ADP + CO2 + Phosphoenolpyruvate  (cytosol)
   Genes: OGM_RS07965

3. malic enzyme (NAD), EC 1.1.1.38
   L-malate + NAD+ -> CO2 + NADH + Pyruvate  (cytosol)
   Genes: OGM_RS07025

4. fumarate reductase, EC 1.3.99.1
   Fumarate + Menaquinol 8 -> Menaquinone 8 + Succinate  (cytosol)
   Genes: 1138887.3.801_22.peg

5. succinate dehydrogenase, EC 1.3.5.2
   FAD + Succinate <-> FADH2 + Fumarate  (cytosol)
   Genes: OGM_RS07175

6. fumarate reductase, EC 1.3.99.1
   2-Demethylmenaquinol 8 + Fumarate -> 2-Demethylmenaquinone 8 + Succinate  (cytosol)
   Genes: 1138887.3.801_22.peg

7. fumarate reductase, EC 1.3.99.1
   Fumarate + Ubiquinol-8 -> Ubiquinone-8 + Succinate  (cytosol)

Subsystem: Citric acid cycle